Tryptophan metabolism in Acinetobacter baumannii AC12
Subsystem of AGORA2 Acinetobacter baumannii AC12, a genome-scale metabolic model of Acinetobacter baumannii AC12, version 2.01. It holds 11 reactions and 21 genes.

1. Acetyl Coenzyme A C-Acetyltransferase, EC 2.3.1.9
   2 Acetyl-CoA <=> Acetoacetyl-CoA + Coenzyme A  (cytosol)
   Genes: (Acinetobacter_baumannii_AC12__.RAST.CDS.3603 or Acinetobacter_baumannii_AC12__.RAST.CDS.2062 or Acinetobacter_baumannii_AC12__.RAST.CDS.319 or Acinetobacter_baumannii_AC12__.RAST.CDS.2052 or Acinetobacter_baumannii_AC12__.RAST.CDS.3559) or (Acinetobacter_baumannii_AC12__.RAST.CDS.3603 or Acinetobacter_baumannii_AC12__.RAST.CDS.1016 or Acinetobacter_baumannii_AC12__.RAST.CDS.2062 or Acinetobacter_baumannii_AC12__.RAST.CDS.730 or Acinetobacter_baumannii_AC12__.RAST.CDS.3559 or Acinetobacter_baumannii_AC12__.RAST.CDS.319 or Acinetobacter_baumannii_AC12__.RAST.CDS.2052 or Acinetobacter_baumannii_AC12__.RAST.CDS.976)
   Rhea 21039; KEGG R00238; MetaNetX MNXR95194

2. anthranilate synthase, EC 4.1.3.27
   chorismate + L-glutamine => anthranilate + L-glutamate + proton + Pyruvate  (cytosol)
   Genes: 1198108.3.2374_1.peg or 1198108.3.3142_2.peg
   MetaNetX MNXR32743

3. anthranilate phosphoribosyltransferase, EC 2.4.2.18
   anthranilate + 5-Phospho-alpha-D-ribose 1-diphosphate => Diphosphate + N-(5-Phospho-D-ribosyl)anthranilate  (cytosol)
   Genes: 1198108.3.3139_5.peg
   MetaNetX MNXR68365

4. phosphoribosylanthranilate isomerase, EC 5.3.1.24
   N-(5-Phospho-D-ribosyl)anthranilate <=> 1-(2-Carboxyphenylamino)-1-deoxy-D-ribulose 5-phosphate  (cytosol)
   Genes: 1198108.3.1071_6.peg
   MetaNetX MNXR4422

5. indole-3-glycerol-phosphate synthase, EC 4.1.1.48
   1-(2-Carboxyphenylamino)-1-deoxy-D-ribulose 5-phosphate + proton => C-(3-Indolyl)-glycerol 3-phosphate + Carbon dioxide + Water  (cytosol)
   Genes: 1198108.3.3138_9.peg
   MetaNetX MNXR3091

6. tryptophan synthase (indoleglycerol phosphate), EC 4.2.1.20
   C-(3-Indolyl)-glycerol 3-phosphate + L-serine => Glyceraldehyde 3-phosphate + Water + L-tryptophan  (cytosol)
   Genes: 1198108.3.1064_10.peg or 1198108.3.1070_11.peg
   MetaNetX MNXR7565

7. (1S,2R)-1-C-(indol-3-yl)glycerol 3-phosphate, EC 4.2.1.20
   C-(3-Indolyl)-glycerol 3-phosphate <=> Glyceraldehyde 3-phosphate + Indole  (cytosol)
   Genes: Acinetobacter_baumannii_AC12__.RAST.CDS.2035 and Acinetobacter_baumannii_AC12__.RAST.CDS.2029
   MetaNetX MNXR9546

8. tryptophan synthase (indole), EC 4.2.1.122, 4.2.1.20
   Indole + L-serine => Water + L-tryptophan  (cytosol)
   Genes: Acinetobacter_baumannii_AC12__.RAST.CDS.2029 and Acinetobacter_baumannii_AC12__.RAST.CDS.2035

9. anthranilate synthase 2, EC 4.1.3.27
   chorismate + Ammonium => anthranilate + Water + proton + Pyruvate  (cytosol)
   Genes: Acinetobacter_baumannii_AC12__.RAST.CDS.3209 and Acinetobacter_baumannii_AC12__.RAST.CDS.2140
   MetaNetX MNXR81688

10. N-Formyl-L-Kynurenine Amidohydrolase, EC 3.5.1.9
   N-formyl-L-kynurenine + Water => L-kynurenine + Formate + proton  (cytosol)
   Genes: Acinetobacter_baumannii_AC12__.RAST.CDS.902
   Rhea 13012; KEGG R01959; MetaNetX MNXR99596

11. 3-Hydroxy-L-Kynurenine Hydrolase, EC 3.7.1.3
   Water + 3-hydroxy-L-kynurenine => 3-hydroxyanthranilate + L-alanine  (cytosol)
   Genes: Acinetobacter_baumannii_AC12__.RAST.CDS.900
   Rhea 25146; KEGG R02668; MetaNetX MNXR100656